Anaplerotic Reactions in Bacteroides nordii CL02T12C05
Subsystem of EMBL GEMs Bacteroides nordii CL02T12C05, a genome-scale metabolic model of Bacteroides nordii CL02T12C05. It holds 4 reactions and 4 genes.
The model file names no subsystems; reactions are grouped by the subsystem or pathway that their identifiers have in BiGG, VMH, KEGG or MetaCyc, so a group may be only a fragment of its pathway.

1. Malic enzyme (NADP) (ME2), EC 1.1.1.40
   L-Malate + NADP+ -> CO2 + NADPH + Pyruvate  (cytosol)
   Genes: K8P02_RS13185 [WP_007487109_1]

2. Inorganic diphosphatase (PPA), EC 3.6.1.1
   H2O + Diphosphate -> H+ + 2 Phosphate  (cytosol)
   Genes: surE [WP_002559291_1] or WP_002559574.1

3. Inorganic triphosphatase (PPA2), EC 3.6.1.25
   H2O + Inorganic triphosphate -> H+ + Phosphate + Diphosphate  (cytosol)
   Genes: surE [WP_002559291_1]

4. Phosphoenolpyruvate carboxykinase (PPCK), EC 4.1.1.49
   ATP + Oxaloacetate -> ADP + CO2 + Phosphoenolpyruvate  (cytosol)
   Genes: WP_007487555.1